One subsystem of Path2Models BMID000000140911, a genome-scale metabolic model of Haloarcula hispanica (strain ATCC 33960 / DSM 4426 / JCM 8911 / NBRC 102182 / NCIMB 2187 / VKM B-1755): 35 reactions and 81 genes.
The model assigns no subsystems; reactions are grouped by the KEGG pathway of their KEGG reaction, so a group may be only a fragment of its pathway. Arrows are two-way because the pipeline did not curate directions.

1. D-fructose-1,6-bisphosphate D-glyceraldehyde-3-phosphate-lyase (glycerone-phosphate-forming), EC 4.1.2.13
   D-fructofuranose 1,6-bisphosphate(4-) ⇌ D-glyceraldehyde 3-phosphate + glycerone phosphate  (intracellular)
   Genes: HAH_RS05250 or HAH_RS11615 or MetaCyc_GIY3_1078_MONOMER or MetaCyc_GIY3_2392_MONOMER

2. D-Fructose-1,6-bisphosphate 1-phosphohydrolase, EC 3.1.3.11
   H2O + D-fructofuranose 1,6-bisphosphate(4-) ⇌ beta-D-fructofuranose 6-phosphate(2-) + phosphate  (intracellular)
   Genes: HAH_RS06900 or MetaCyc_GIY3_1417_MONOMER or MetaCyc_GIY3_1739_MONOMER

3. ATP:D-fructose-6-phosphate 1-phosphotransferase, EC 2.7.1.11
   H(+) + D-fructofuranose 1,6-bisphosphate(4-) + ADP ⇌ ATP + beta-D-fructofuranose 6-phosphate(2-)  (intracellular)
   Genes: HAH_RS06900 or MetaCyc_GIY3_992_MONOMER or MetaCyc_GIY3_1076_MONOMER or MetaCyc_GIY3_1252_MONOMER

4. O-phospho-L-serine phosphohydrolase, EC 3.1.3.2, 3.1.3.26, 3.1.3.3, 3.1.3.8
   H2O + O-phospho-L-serine ⇌ L-serine + phosphate  (intracellular)
   Genes: serB or HAH_RS18375 or MetaCyc_GIY3_6_MONOMER or MetaCyc_GIY3_3782_MONOMER

5. L-Serine:glyoxylate aminotransferase, EC 2.6.1.45
   L-serine + glyoxylate ⇌ glycine + 3-hydroxypyruvate  (intracellular)
   Genes: HAH_RS12140 or glyA

6. 5,10-Methylenetetrahydrofolate:glycine hydroxymethyltransferase, EC 2.1.2.1
   (6R)-5,10-methylenetetrahydrofolate + H2O + glycine ⇌ L-serine + (6S)-5,6,7,8-tetrahydrofolate  (intracellular)
   Genes: glyA or gcvT or ygfZ or HAH_RS18290 or MetaCyc_GIY3_1622_MONOMER

7. 5,10-methylenetetrahydromethanopterin:glycine hydroxymethyltransferase, EC 2.1.2.-, 2.1.2.1
   H2O + glycine + 5,10-methylenetetrahydromethanopterin(3-) ⇌ L-serine + 5,6,7,8-tetrahydromethanopterin(3-)  (intracellular)
   Genes: glyA

8. carbon monoxide dehydrogenase/acetyl-CoA synthase (CODH/ACS), EC 1.2.7.4, 1.2.99.2, 2.1.1.245, 2.3.1.-, 2.3.1.169
   H(+) + acetyl-CoA(4-) + 5,6,7,8-tetrahydromethanopterin(3-) ⇌ CoA + 5-methyl-5,6,7,8-tetrahydromethanopterin + carbon monoxide(1+)  (intracellular)
   Genes: HAH_RS18795 or HAH_RS18815

9. 5-Methyl-5,6,7,8-tetrahydromethanopterin:2-mercaptoethanesulfonate 2-methyltransferas, EC 2.1.1.86
   5,6,7,8-tetrahydromethanopterin(3-) + methyl-CoM(1-) ⇌ 5-methyl-5,6,7,8-tetrahydromethanopterin + coenzyme M  (intracellular)

10. Formylmethanofuran:5,6,7,8-tetrahydromethanopterin 5-formyltransferase, EC 2.3.1.101
   H(+) + N-formylmethanofuran(5-) + 5,6,7,8-tetrahydromethanopterin(3-) ⇌ methanofuranate(4-) + N(5)-formyl-5,6,7,8-tetrahydromethanopterin(3-)  (intracellular)

11. Formylmethanofuran:(acceptor) oxidoreductase, EC 1.2.99.5
   4 H(+) + methanofuranate(4-) + CO(2) + AH2 ⇌ N-formylmethanofuran(5-) + H2O + an oxidized electron acceptor  (intracellular)
   Genes: MetaCyc_GIY3_3603_MONOMER

12. 5,10-Methenyltetrahydromethanopterin 10-hydrolase (decyclizing), EC 3.5.4.27
   H2O + 5,10-(methanylylidene)tetrahydromethanopterin(2-) ⇌ H(+) + N(5)-formyl-5,6,7,8-tetrahydromethanopterin(3-)  (intracellular)
   Genes: mch or MetaCyc_GIY3_2154_MONOMER

13. D-Glycerate:NAD+ 2-oxidoreductase, EC 1.1.1.26, 1.1.1.29, 1.1.1.79, 1.1.1.81
   H(+) + NADH(2-) + 3-hydroxypyruvate ⇌ D-glycerate + NAD(+)  (intracellular)
   Genes: HAH_RS18050

14. (S)-malate:NAD+ oxidoreductase, EC 1.1.1.299, 1.1.1.37, 1.1.1.38
   H(+) + NADH(2-) + oxaloacetate ⇌ NAD(+) + (S)-malate  (intracellular)
   Genes: mdh or MetaCyc_GIY3_3097_MONOMER

15. 3-Phospho-D-glycerate:NAD+ 2-oxidoreductase, EC 1.1.1.95
   H(+) + NADH(2-) + 3-phospho-hydroxypyruvate ⇌ 3-phospho-D-glycerate + NAD(+)  (intracellular)
   Genes: HAH_RS11125 or HAH_RS12385 or serA or MetaCyc_GIY3_1093_MONOMER or MetaCyc_GIY3_2289_MONOMER or MetaCyc_GIY3_2546_MONOMER or MetaCyc_GIY3_2880_MONOMER or MetaCyc_GIY3_3090_MONOMER

16. 2-Phospho-D-glycerate 2,3-phosphomutase, EC 5.4.2.1, 5.4.2.4
   3-phospho-D-glycerate ⇌ 2-phospho-D-glycerate  (intracellular)
   Genes: HAH_RS00650 or gpmI or MetaCyc_GIY3_134_MONOMER or MetaCyc_GIY3_631_MONOMER

17. 2-phospho-D-glycerate hydro-lyase (phosphoenolpyruvate-forming), EC 4.2.1.11
   H2O + phosphoenolpyruvate ⇌ 2-phospho-D-glycerate  (intracellular)
   Genes: eno or MetaCyc_GIY3_827_MONOMER

18. Formate:NAD+ oxidoreductase, EC 1.2.1.2
   formate + NAD(+) ⇌ NADH(2-) + CO(2)  (intracellular)
   Genes: HAH_RS09295 or HAH_RS09300 or fdhF or fdhF or MetaCyc_GIY3_1915_MONOMER or MetaCyc_GIY3_1916_MONOMER or MetaCyc_GIY3_3603_MONOMER or MetaCyc_GIY3_3796_MONOMER

19. phosphate:oxaloacetate carboxy-lyase (adding phosphate;phosphoenolpyruvate-forming), EC 4.1.1.31
   H(+) + oxaloacetate + phosphate ⇌ CO(2) + H2O + phosphoenolpyruvate  (intracellular)
   Genes: ppc

20. pyruvate:ferredoxin 2-oxidoreductase (CoA-acetylating), EC 1.2.7.-, 1.2.7.1
   H(+) + CO(2) + reduced ferredoxin + acetyl-CoA(4-) ⇌ CoA + oxidized ferredoxin + pyruvate  (intracellular)
   Genes: lpdA or HAH_RS01025 or HAH_RS01030 or pdhA or HAH_RS02975 or pdhA or lpdA or HAH_RS16575 or HAH_RS16580 or pdhA

21. ATP:pyruvate,water phosphotransferase, EC 2.7.9.2
   H2O + pyruvate + ATP ⇌ 2 H(+) + AMP + phosphoenolpyruvate + phosphate  (intracellular)
   Genes: ppsA or pyk or MetaCyc_GIY3_2319_MONOMER

22. formate:NADP+ oxidoreductase, EC 1.2.1.2, 1.2.1.43
   formate + NADP(+) ⇌ CO(2) + NADPH  (intracellular)
   Genes: HAH_RS09295 or HAH_RS09300 or fdhF or fdhF

23. methanol:NAD+ oxidoreductase, EC 1.1.1.244
   H(+) + NADH(2-) + formaldehyde ⇌ methanol + NAD(+)  (intracellular)
   Genes: katG

24. Methanol:oxygen oxidereductase, EC 1.1.3.13
   hydrogen peroxide + formaldehyde ⇌ methanol + dioxygen  (intracellular)
   Genes: katG

25. methanol:ferricytochrome-c oxidoreductase, EC 1.1.2.7
   2 H(+) + 2 ferrocytochrome c + formaldehyde ⇌ methanol + 2 ferricytochrome c  (intracellular)
   Genes: katG

26. (R)-2-phospho-3-sulfolactate phosphohydrolase, EC 3.1.3.71
   (2R)-2-O-phosphonato-3-sulfonatolactate(4-) + H2O ⇌ (R)-3-sulfolactate + phosphate  (intracellular)
   Genes: HAH_RS17125 or MetaCyc_GIY3_3525_MONOMER

27. (2S)-lactyl-2-diphospho-5'-guanosine:7,8-didemethyl-8-hydroxy-5-deazariboflavin lactylphosphotransferase, EC 2.7.8.28
   H(+) + GMP(3-) + F420-0(2-) ⇌ 7,8-didemethyl-8-hydroxy-5-deazariboflavin + L-lactyl-2-diphospho-5'-guanosine  (intracellular)
   Genes: cofD or MetaCyc_GIY3_809_MONOMER

28. 4-hydroxyphenylpyruvate:5-amino-6-(D-ribitylamino)uracil 4-hydroxybenzyltransferase, EC 2.5.1.77
   3 H(+) + NH4(+) + 7,8-didemethyl-8-hydroxy-5-deazariboflavin + oxalate(2-) + 2 5'-deoxyadenosine + 2 L-methionine zwitterion ⇌ H(+) + 3-(4-hydroxyphenyl)pyruvate + 2 S-adenosyl-L-methionine + H2O + 5-amino-6-(D-ribitylamino)uracil  (intracellular)
   Genes: cofG or MetaCyc_GIY3_518_MONOMER or MetaCyc_GIY3_519_MONOMER

29. GTP:2-phospho-L-lactate guanylyltransferase, EC 2.7.7.68
   H(+) + (2S)-2-phospholactate + GTP ⇌ diphosphate(3-) + L-lactyl-2-diphospho-5'-guanosine  (intracellular)
   Genes: cofC or MetaCyc_GIY3_520_MONOMER

30. Acetate:CoA ligase (AMP-forming), EC 6.2.1.1
   diphosphate(3-) + AMP + acetyl-CoA(4-) ⇌ CoA + acetate + ATP  (intracellular)
   Genes: acs or acs or HAH_RS06360 or HAH_RS09335 or HAH_RS16645 or HAH_RS16880 or MetaCyc_GIY3_480_MONOMER or MetaCyc_GIY3_482_MONOMER or MetaCyc_GIY3_1302_MONOMER or MetaCyc_GIY3_1924_MONOMER or MetaCyc_GIY3_3426_MONOMER or MetaCyc_GIY3_3474_MONOMER

31. S-(hydroxymethyl)glutathione synthase, EC 4.4.1.22
   formaldehyde + glutathione ⇌ S-(hydroxymethyl)glutathione(1-)  (intracellular)

32. hydrogen:N5,N10-methenyltetraydromethanopterin oxidoreductase, EC 1.12.98.2, 1.5.99.9
   H(+) + 5,10-methylenetetrahydromethanopterin(3-) ⇌ 5,10-(methanylylidene)tetrahydromethanopterin(2-) + H2  (intracellular)

33. 3-Phosphoserine:2-oxoglutarate aminotransferase, EC 2.6.1.52
   2-oxoglutarate + O-phospho-L-serine ⇌ 3-phospho-hydroxypyruvate + L-glutamate  (intracellular)

34. L-glutamate:coenzyme F420-0 ligase (GDP-forming), EC 6.3.2.31
   H(+) + F420-0(2-) + GTP + L-glutamate ⇌ H(+) + coenzyme F420-1(3-) + GDP(2-) + phosphate  (intracellular)
   Genes: HAH_RS13955

35. L-glutamate:coenzyme F420-1 ligase (GDP-forming), EC 6.3.2.34
   H(+) + coenzyme F420-1(3-) + GTP + L-glutamate ⇌ H(+) + GDP(2-) + coenzyme gamma-F420-2(4-) + phosphate  (intracellular)
   Genes: HAH_RS13955

Subsystem: Methane metabolism